# Biotin metabolism - Pseudomonas sp. NC02
KEGG pathway psnc00780
Organism: Pseudomonas sp. NC02 (Prokaryotes > Bacteria > other Gammaproteobacteria > Pseudomonas)
Genes are placed on KEGG's reference pathway by orthology. The organism may not use every step.
Only part of this genome's gene assignments is listed here.
Class: Metabolism > Metabolism of cofactors and vitamins

Biotin (vitamin H or vitamin B7) is the essential cofactor of biotin-dependent carboxylases, such as pyruvate carboxylase and acetyl-CoA carboxylase. Mammals cannot synthesize biotin, while in bacteria, fungi, and plants it is synthesized from pimelate thioester through different pathways. In E. coli and many organisms, pimelate thioester is derived from malonyl-ACP. The pathway starts with the methylation to malonyl-ACP methyl ester, followed by the fatty acid chain elongation cycle to form pimeloyl-ACP methyl ester, which is then demethylated to form pimeloyl-ACP. Pimeloyl-ACP is converted to biotin through the final four steps in the biotin bicyclic ring assembly, which are conserved among biotin-producing organisms. In B. subtilis, biotin is derived from pimeloyl-ACP formed by oxidative cleavage of long-chain acyl-ACPs. Some bacteria synthesize biotin from pimeloyl-CoA derived from pimelate. Biotin is covalently attached to biotin-dependent carboxylase by biotin protein ligase, also known as holocarboxylase synthase in mammals, to form an active holocarboxylase. After degradation of the biotinylated carboxylase into biocytin, it is further degraded by biotinidase to release free biotin, which is recycled in holocarboxylase synthesis. Biotin is catabolized by beta-oxidation of the valeric acid side chain or oxidation of sulfur in the heterocyclic ring.

Biotin biosynthesis, pimeloyl-ACP/CoA => biotin (module M00123, complete in this genome)
Step 1: Pimeloyl-[acyl-carrier protein] => 8-Amino-7-oxononanoate. Pimeloyl-[acyl-carrier protein] + L-Alanine <=> 8-Amino-7-oxononanoate + Acyl-carrier protein + CO2 (R10124, EC 2.3.1.47). Catalysed by 8-amino-7-oxononanoate synthase: bioF (C0058_29815).
Step 2: New starting compound: Pimeloyl-CoA => 8-Amino-7-oxononanoate. Pimeloyl-CoA + L-Alanine <=> 8-Amino-7-oxononanoate + CoA + CO2 (R03210, EC 2.3.1.47). Catalysed by 8-amino-7-oxononanoate synthase: bioF.
Step 3: 8-Amino-7-oxononanoate => 7,8-Diaminononanoate. S-Adenosyl-L-methionine + 8-Amino-7-oxononanoate <=> S-Adenosyl-4-methylthio-2-oxobutanoate + 7,8-Diaminononanoate (R03231, EC 2.6.1.62). Catalysed by adenosylmethionine---8-amino-7-oxononanoate aminotransferase: C0058_30380.
Step 4: 7,8-Diaminononanoate => Dethiobiotin. ATP + 7,8-Diaminononanoate + CO2 <=> ADP + Orthophosphate + Dethiobiotin (R03182, EC 6.3.3.3). Catalysed by dethiobiotin synthetase: bioD (C0058_29800).
Step 5: Dethiobiotin => Biotin. Dethiobiotin + Sulfur donor + 2 S-Adenosyl-L-methionine + 2 e- + 2 H+ <=> Biotin + 2 L-Methionine + 2 5'-Deoxyadenosine (R01078, EC 2.8.1.6). Catalysed by biotin synthase: bioB (C0058_29820).

Pimeloyl-ACP biosynthesis, BioC-BioH pathway, malonyl-ACP => pimeloyl-ACP (module M00572, partly present)
Step 1: Malonyl-[acyl-carrier protein] => Malonyl-[acp] methyl ester. S-Adenosyl-L-methionine + Malonyl-[acyl-carrier protein] <=> S-Adenosyl-L-homocysteine + Malonyl-[acp] methyl ester (R09543, EC 2.1.1.197). Catalysed by malonyl-CoA O-methyltransferase: bioC (C0058_29805).
Step 2: Malonyl-[acp] methyl ester => 3-Ketoglutaryl-[acp] methyl ester. Malonyl-[acp] methyl ester + Malonyl-[acyl-carrier protein] <=> 3-Ketoglutaryl-[acp] methyl ester + CO2 + Acyl-carrier protein (R10115, EC 2.3.1.179, 2.3.1.41). Catalysed by 3-oxoacyl-[acyl-carrier-protein] synthase I: C0058_02140, C0058_23085; 3-oxoacyl-[acyl-carrier-protein] synthase II: C0058_02125, fabF (C0058_18320), fabF (C0058_24140).
Step 3: 3-Ketoglutaryl-[acp] methyl ester => 3-Hydroxyglutaryl-[acp] methyl ester. 3-Ketoglutaryl-[acp] methyl ester + NADPH + H+ <=> 3-Hydroxyglutaryl-[acp] methyl ester + NADP+ (R10116, EC 1.1.1.100). Catalysed by 3-oxoacyl-[acyl-carrier protein] reductase: C0058_01180, C0058_02130, C0058_03315, C0058_05220, C0058_05225, C0058_08145, C0058_11480, C0058_12675, C0058_18750, C0058_21270, fabG (C0058_22240), fabG (C0058_24150), fabG (C0058_25900).
Step 4: 3-Hydroxyglutaryl-[acp] methyl ester => Enoylglutaryl-[acp] methyl ester. 3-Hydroxyglutaryl-[acp] methyl ester <=> Enoylglutaryl-[acp] methyl ester + H2O (R10117, EC 4.2.1.59). Catalysed by 3-hydroxyacyl-[acyl-carrier-protein] dehydratase: fabZ (C0058_06285).
Step 5: Enoylglutaryl-[acp] methyl ester => Glutaryl-[acp] methyl ester. Reaction R10118.
Step 6: Glutaryl-[acp] methyl ester => 3-Ketopimeloyl-[acp] methyl ester. Glutaryl-[acp] methyl ester + Malonyl-[acyl-carrier protein] <=> 3-Ketopimeloyl-[acp] methyl ester + CO2 + Acyl-carrier protein (R10119, EC 2.3.1.179, 2.3.1.41). Catalysed by 3-oxoacyl-[acyl-carrier-protein] synthase I: C0058_02140, C0058_23085; 3-oxoacyl-[acyl-carrier-protein] synthase II: C0058_02125, fabF.
Step 7: 3-Ketopimeloyl-[acp] methyl ester => 3-Hydroxypimeloyl-[acp] methyl ester. 3-Ketopimeloyl-[acp] methyl ester + NADPH + H+ <=> 3-Hydroxypimeloyl-[acp] methyl ester + NADP+ (R10120, EC 1.1.1.100). Catalysed by 3-oxoacyl-[acyl-carrier protein] reductase: C0058_01180, C0058_02130, C0058_03315, C0058_05220, C0058_05225, C0058_08145, C0058_11480, C0058_12675, C0058_18750, C0058_21270, fabG.
Step 8: 3-Hydroxypimeloyl-[acp] methyl ester => Enoylpimeloyl-[acp] methyl ester. 3-Hydroxypimeloyl-[acp] methyl ester <=> Enoylpimeloyl-[acp] methyl ester + H2O (R10121, EC 4.2.1.59). Catalysed by 3-hydroxyacyl-[acyl-carrier-protein] dehydratase: fabZ.
Step 9: Enoylpimeloyl-[acp] methyl ester => Pimeloyl-[acyl-carrier protein] methyl ester. Reaction R10122.
Step 10: Pimeloyl-[acyl-carrier protein] methyl ester => Pimeloyl-[acyl-carrier protein]. Pimeloyl-[acyl-carrier protein] methyl ester + H2O <=> Pimeloyl-[acyl-carrier protein] + Methanol (R09725, EC 3.1.1.85). Catalysed by pimeloyl-[acyl-carrier protein] methyl ester esterase: C0058_29810.

Further reactions
  8-Amino-7-(carboxyamino)nonanoate => Dethiobiotin. 8-Amino-7-(carboxyamino)nonanoate + ATP <=> Dethiobiotin + ADP + Orthophosphate (R12934, EC 6.3.3.3). Catalysed by dethiobiotin synthetase: bioD.
  Biotin => Biotinyl-5'-AMP. ATP + Biotin <=> Diphosphate + Biotinyl-5'-AMP (R01074, EC 6.3.4.15). Catalysed by BirA family transcriptional regulator, biotin operon repressor / biotin---[acetyl-CoA-carboxylase] ligase: C0058_29270.
  Biotinyl-5'-AMP => Holo-[carboxylase]. Biotinyl-5'-AMP + Apo-[carboxylase] <=> AMP + Holo-[carboxylase] (R05145, EC 6.3.4.15). Catalysed by BirA family transcriptional regulator, biotin operon repressor / biotin---[acetyl-CoA-carboxylase] ligase: C0058_29270.

Modules complete in this genome
  Biotin biosynthesis, pimeloyl-ACP/CoA => biotin (M00123)
